Pathway: Citrate cycle (TCA cycle) - Francisella tularensis subsp. holarctica PHIT-FT049
KEGG pathway fto00020
Organism: Francisella tularensis subsp. holarctica PHIT-FT049 (Prokaryotes > Bacteria > other Gammaproteobacteria > Francisella)
The steps and any description are KEGG's general ones. This genome's genes are matched to them by orthology.
Class: Metabolism > Carbohydrate metabolism

The citrate cycle (TCA cycle, Krebs cycle) is an important aerobic pathway for the final steps of the oxidation of carbohydrates and fatty acids. The cycle starts with acetyl-CoA, the activated form of acetate, derived from glycolysis and pyruvate oxidation for carbohydrates and from beta oxidation of fatty acids. The two-carbon acetyl group in acetyl-CoA is transferred to the four-carbon compound of oxaloacetate to form the six-carbon compound of citrate. In a series of reactions two carbons in citrate are oxidized to CO2 and the reaction pathway supplies NADH for use in the oxidative phosphorylation and other metabolic processes. The pathway also supplies important precursor metabolites including 2-oxoglutarate. At the end of the cycle the remaining four-carbon part is transformed back to oxaloacetate. According to the genome sequence data, many organisms seem to lack genes for the full cycle, but contain genes for specific segments.

Citrate cycle (TCA cycle, Krebs cycle) (module M00009, complete in this genome)
(1) Acetyl-CoA + Oxaloacetate <=> Citrate. Citrate + CoA <=> Acetyl-CoA + H2O + Oxaloacetate (R00351, EC 2.3.3.1). Catalysed by citrate synthase: gltA (X557_09225).
(2) Citrate <=> Isocitrate. Citrate <=> cis-Aconitate + H2O (R01325, EC 4.2.1.3). Catalysed by aconitate hydratase: X557_09140. Then: Isocitrate <=> cis-Aconitate + H2O (R01900, EC 4.2.1.3). Catalysed by aconitate hydratase: X557_09140. Alternatively: Citrate <=> Isocitrate (R01324, EC 4.2.1.3). Catalysed by aconitate hydratase: X557_09140.
(3) Isocitrate => 2-Oxoglutarate. Isocitrate + NADP+ <=> Oxalosuccinate + NADPH + H+ (R01899, EC 1.1.1.42). Catalysed by isocitrate dehydrogenase: X557_03125. Then: Oxalosuccinate <=> 2-Oxoglutarate + CO2 (R00268, EC 1.1.1.42). Catalysed by isocitrate dehydrogenase: X557_03125. Alternatively: Isocitrate + NADP+ <=> 2-Oxoglutarate + CO2 + NADPH + H+ (R00267, EC 1.1.1.42). Catalysed by isocitrate dehydrogenase: X557_03125.
(4) 2-Oxoglutarate + Enzyme N6-(lipoyl)lysine => [Dihydrolipoyllysine-residue succinyltransferase] S-succinyldihydrolipoyllysine. 2-Oxoglutarate + Thiamin diphosphate <=> 3-Carboxy-1-hydroxypropyl-ThPP + CO2 (R00621, EC 1.2.4.2). Catalysed by 2-oxoglutarate dehydrogenase E1 component: X557_09200. Then: 3-Carboxy-1-hydroxypropyl-ThPP + Enzyme N6-(lipoyl)lysine <=> [Dihydrolipoyllysine-residue succinyltransferase] S-succinyldihydrolipoyllysine + Thiamin diphosphate (R03316, EC 1.2.4.2). Catalysed by 2-oxoglutarate dehydrogenase E1 component: X557_09200. Alternatively: 2-Oxoglutarate + Enzyme N6-(lipoyl)lysine <=> [Dihydrolipoyllysine-residue succinyltransferase] S-succinyldihydrolipoyllysine + CO2 (R01700, EC 1.2.4.2). Catalysed by 2-oxoglutarate dehydrogenase E1 component: X557_09200.
(5) [Dihydrolipoyllysine-residue succinyltransferase] S-succinyldihydrolipoyllysine <=> Succinyl-CoA + Enzyme N6-(dihydrolipoyl)lysine. Succinyl-CoA + Enzyme N6-(dihydrolipoyl)lysine <=> CoA + [Dihydrolipoyllysine-residue succinyltransferase] S-succinyldihydrolipoyllysine (R02570, EC 2.3.1.61). Catalysed by 2-oxoglutarate dehydrogenase E2 component (dihydrolipoamide succinyltransferase): X557_09195.
(6) Enzyme N6-(dihydrolipoyl)lysine <=> Enzyme N6-(lipoyl)lysine. Enzyme N6-(dihydrolipoyl)lysine + NAD+ <=> Enzyme N6-(lipoyl)lysine + NADH + H+ (R07618, EC 1.8.1.4). Catalysed by dihydrolipoyl dehydrogenase: X557_01675.
(7) Succinyl-CoA <=> Succinate. ATP + Succinate + CoA <=> ADP + Orthophosphate + Succinyl-CoA (R00405, EC 6.2.1.5). Catalysed by succinyl-CoA synthetase alpha subunit: X557_08015; succinyl-CoA synthetase beta subunit: sucC (X557_08010).
(8) Succinate <=> Fumarate. Quinone + Succinate <=> Hydroquinone + Fumarate (R02164, EC 1.3.5.1). Catalysed by succinate dehydrogenase flavoprotein subunit: sdhA (X557_09210); succinate dehydrogenase iron-sulfur subunit: sdhB (X557_09205); succinate dehydrogenase cytochrome b subunit: X557_09220; succinate dehydrogenase membrane anchor subunit: X557_09215.
(9) Fumarate <=> (S)-Malate. (S)-Malate <=> Fumarate + H2O (R01082, EC 4.2.1.2). Catalysed by fumarate hydratase, class I: X557_02810; fumarate hydratase, class II: fumC (X557_01150).
(10) (S)-Malate <=> Oxaloacetate. (S)-Malate + NAD+ <=> Oxaloacetate + NADH + H+ (R00342, EC 1.1.1.37). Catalysed by malate dehydrogenase: X557_05150.

Pyruvate oxidation, pyruvate => acetyl-CoA (module M00307, complete in this genome)
(1) Pyruvate + Thiamin diphosphate => 2-(alpha-Hydroxyethyl)thiamine diphosphate. Pyruvate + Thiamin diphosphate <=> 2-(alpha-Hydroxyethyl)thiamine diphosphate + CO2 (R00014, EC 1.2.4.1). Catalysed by pyruvate dehydrogenase E1 component: aceE (X557_01665).
(2) 2-(alpha-Hydroxyethyl)thiamine diphosphate + Enzyme N6-(lipoyl)lysine <=> [Dihydrolipoyllysine-residue acetyltransferase] S-acetyldihydrolipoyllysine + Thiamin diphosphate (R03270, EC 1.2.4.1). Catalysed by pyruvate dehydrogenase E1 component: aceE.
(3) [Dihydrolipoyllysine-residue acetyltransferase] S-acetyldihydrolipoyllysine <=> Acetyl-CoA + Enzyme N6-(dihydrolipoyl)lysine. Acetyl-CoA + Enzyme N6-(dihydrolipoyl)lysine <=> CoA + [Dihydrolipoyllysine-residue acetyltransferase] S-acetyldihydrolipoyllysine (R02569, EC 2.3.1.12). Catalysed by pyruvate dehydrogenase E2 component (dihydrolipoyllysine-residue acetyltransferase): X557_01670.
* Alternative to steps 1-3: Pyruvate => Acetyl-CoA. Pyruvate + CoA + NAD+ <=> Acetyl-CoA + CO2 + NADH + H+ (R00209, EC 1.2.1.104). Catalysed by pyruvate dehydrogenase E1 component: aceE; dihydrolipoyl dehydrogenase: X557_01675; pyruvate dehydrogenase E2 component (dihydrolipoyllysine-residue acetyltransferase): X557_01670.
(4) Enzyme N6-(dihydrolipoyl)lysine <=> Enzyme N6-(lipoyl)lysine. Reaction R07618 (X557_01675), as in step 6 of module M00009.

Further reactions
* Oxaloacetate => Phosphoenolpyruvate. ATP + Oxaloacetate <=> ADP + Phosphoenolpyruvate + CO2 (R00341, EC 4.1.1.49). Catalysed by phosphoenolpyruvate carboxykinase (ATP): X557_08315.

Compounds on the reference map, across all species
Pyruvate; Acetyl-CoA; 2-Oxoglutarate; Oxaloacetate; Succinate; Thiamin diphosphate; Phosphoenolpyruvate; Succinyl-CoA; Fumarate; (S)-Malate; Citrate; Isocitrate; cis-Aconitate; 2-(alpha-Hydroxyethyl)thiamine diphosphate; Oxalosuccinate; 3-Carboxy-1-hydroxypropyl-ThPP; Enzyme N6-(lipoyl)lysine; Enzyme N6-(dihydrolipoyl)lysine; [Dihydrolipoyllysine-residue succinyltransferase] S-succinyldihydrolipoyllysine; [Dihydrolipoyllysine-residue acetyltransferase] S-acetyldihydrolipoyllysine

Modules complete in this genome
* Citrate cycle, first carbon oxidation, oxaloacetate => 2-oxoglutarate (M00010)
* Citrate cycle, second carbon oxidation, 2-oxoglutarate => oxaloacetate (M00011)
* Gluconeogenesis, oxaloacetate => fructose-6P (M00003)
* Citrate cycle (TCA cycle, Krebs cycle) (M00009)
* Pyruvate oxidation, pyruvate => acetyl-CoA (M00307)

Related pathways
* Glycolysis / Gluconeogenesis; Fatty acid biosynthesis; Fatty acid degradation; Oxidative phosphorylation; Arginine biosynthesis; Alanine, aspartate and glutamate metabolism; Valine, leucine and isoleucine degradation; D-Amino acid metabolism; Glyoxylate and dicarboxylate metabolism
